Pathway: Inositol phosphate metabolism - Mycobacterium canettii CIPT 140070008
KEGG pathway mcv00562
Organism: Mycobacterium canettii CIPT 140070008 (Prokaryotes > Bacteria > Actinomycetota > Mycobacterium)
Genes are placed on KEGG's reference pathway by orthology. The organism may not use every step.
Class: Metabolism > Carbohydrate metabolism

[Reactions]
* 1D-myo-Inositol 3-phosphate => myo-Inositol. 1D-myo-Inositol 3-phosphate + H2O <=> myo-Inositol + Orthophosphate (R01187, EC 3.1.3.25). Catalysed by myo-inositol-1(or 4)-monophosphatase: impA (BN43_30719), suhB (BN43_40375).
* 1-Phosphatidyl-D-myo-inositol => Inositol 1-phosphate. 1-Phosphatidyl-D-myo-inositol + H2O <=> Inositol 1-phosphate + 1,2-Diacyl-sn-glycerol (R03332, EC 3.1.4.3). Catalysed by phospholipase C: BN43_30889, plcC (BN43_31613), plcB (BN43_31614), plcA (BN43_31615).
* Inositol 1-phosphate => myo-Inositol. Inositol 1-phosphate + H2O <=> myo-Inositol + Orthophosphate (R01185, EC 3.1.3.25). Catalysed by myo-inositol-1(or 4)-monophosphatase: impA, suhB.
* 3-Oxopropanoate => Acetyl-CoA. 3-Oxopropanoate + CoA + NAD+ <=> Acetyl-CoA + CO2 + NADH + H+ (R00705, EC 1.2.1.18, 1.2.1.27). Catalysed by malonate-semialdehyde dehydrogenase (acetylating) / methylmalonate-semialdehyde dehydrogenase: mmsA (BN43_20187).
* 3-Oxopropanoate => Acetyl-CoA. 3-Oxopropanoate + CoA + NADP+ <=> Acetyl-CoA + CO2 + NADPH + H+ (R00706, EC 1.2.1.18). Catalysed by malonate-semialdehyde dehydrogenase (acetylating) / methylmalonate-semialdehyde dehydrogenase: mmsA.
* Glycerone phosphate => D-Glyceraldehyde 3-phosphate. D-Glyceraldehyde 3-phosphate <=> Glycerone phosphate (R01015, EC 5.3.1.1). Catalysed by triosephosphate isomerase (TIM): tpi (BN43_30545).
* 1D-myo-Inositol 3-phosphate => 1-Phosphatidyl-1D-myo-inositol 3-phosphate. 1D-myo-Inositol 3-phosphate + CDP-diacylglycerol <=> 1-Phosphatidyl-1D-myo-inositol 3-phosphate + CMP (R13328, EC 2.7.8.-). Catalysed by phosphatidylinositol phosphate synthase: pgsA (BN43_40289).
* myo-Inositol 4-phosphate => myo-Inositol. myo-Inositol 4-phosphate + H2O <=> myo-Inositol + Orthophosphate (R01186, EC 3.1.3.25). Catalysed by myo-inositol-1(or 4)-monophosphatase: impA, suhB.
* D-Glucose 6-phosphate <=> 1D-myo-Inositol 3-phosphate (R07324, EC 5.5.1.4). Catalysed by myo-inositol-1-phosphate synthase: ino (BN43_10055).

[Other genes on the map]
* sapM (BN43_60327): Acid phosphatase (acid phosphomonoesterase) (phosphomonoesterase) (glycerophosphatase) [K21302; EC 3.1.3.64]
